One subsystem of Path2Models BMID000000142041, a genome-scale metabolic model of Streptococcus pneumoniae (strain AP200): 6 reactions and 6 genes.
The model assigns no subsystems; reactions are grouped by the KEGG pathway of their KEGG reaction, so a group may be only a fragment of its pathway. Arrows are two-way because the pipeline did not curate directions.

1. L-tyrosine:2-oxoglutarate aminotransferase, EC 2.6.1.1, 2.6.1.5, 2.6.1.57, 2.6.1.9
   2-oxoglutarate + L-tyrosine zwitterion <-> 3-(4-hydroxyphenyl)pyruvate + L-glutamate  (intracellular)

2. 3,4-dihydroxyphenylethyleneglycol:NAD+ oxidoreductase, EC 1.1.1.1
   3,4-dihydroxyphenylethyleneglycol + NAD(+) <-> H(+) + NADH(2-) + 3,4-dihydroxymandelaldehyde  (intracellular)
   Genes: SPAP_0332 or SPAP_2052 or SPAP_2081 or MetaCyc_GHDB_2202_MONOMER

3. 3,4-Dihydroxymandelaldehyde:NAD+ oxidoreductase, EC 1.2.1.3, 1.2.1.5
   H(+) + H(+) + NADH(2-) + 3,4-dihydroxymandelate <-> 3,4-dihydroxymandelaldehyde + H2O + NAD(+)  (intracellular)
   Genes: MetaCyc_GHDB_1072_MONOMER or MetaCyc_GHDB_2050_MONOMER

4. 3,4-Dihydroxyphenylacetaldehyde:NAD+ oxidoreductase, EC 1.2.1.29, 1.2.1.3, 1.2.1.5
   2 H(+) + NADH(2-) + (3,4-dihydroxyphenyl)acetate <-> 3,4-dihydroxyphenylacetaldehyde + H2O + NAD(+)  (intracellular)
   Genes: MetaCyc_GHDB_1072_MONOMER or MetaCyc_GHDB_2050_MONOMER

5. 3-Methoxy-4-hydroxyphenylglycolaldehyde:NAD+ oxidoreductase, EC 1.2.1.3, 1.2.1.5
   2 H(+) + NADH(2-) + vanillylmandelate <-> 3-methoxy-4-hydroxyphenylglycolaldehyde + H2O + NAD(+)  (intracellular)
   Genes: MetaCyc_GHDB_1072_MONOMER or MetaCyc_GHDB_2050_MONOMER

6. 4-Hydroxyphenylethanol:NAD+ oxidoreductase, EC 1.1.1.1, 1.1.1.90
   H(+) + NADH(2-) + (4-hydroxyphenyl)acetaldehyde <-> 2-(4-hydroxyphenyl)ethanol + NAD(+)  (intracellular)
   Genes: MetaCyc_GHDB_2202_MONOMER

Subsystem: Tyrosine metabolism